Lactobacillus fructivorans KCTC 3543 = DSM 20203 (Tjmoutinho/Lactobacillus): Glycine, serine and threonine metabolism
Organism: Fructilactobacillus fructivorans
11 reactions and 11 genes.
The model file names no subsystems; reactions are grouped by the subsystem or pathway that their identifiers have in BiGG, VMH, KEGG or MetaCyc, so a group may be only a fragment of its pathway.

reaction | equation | compartment | EC | gene rule | PMID
ATP:L-aspartate 4-phosphotransferase | ATP + L-Aspartate <=> ADP + 4-Phospho-L-aspartate | cytosol | 2.7.2.4 | 941770_._4_._peg_._1192 | -
L-Aspartate-4-semialdehyde:NADP+ oxidoreductase (phosphorylating) | NADPH + H+ + 4-Phospho-L-aspartate => NADP + Phosphate + L-Aspartate4-semialdehyde | cytosol | 1.2.1.11 | 941770_._4_._peg_._1186 or 941770_._4_._peg_._1186 | -
ATP:(R)-glycerate 3-phosphotransferase | ATP + Glycerate <=> ADP + H+ + 3-Phosphoglycerate | cytosol | 2.7.1.31 | 941770_._4_._peg_._512 | -
3-Phospho-D-glycerate:NAD+ 2-oxidoreductase | NAD + 3-Phosphoglycerate <=> NADH + H+ + 3-Phosphonooxypyruvate | cytosol | 1.1.1.95 | 941770_._4_._peg_._578 | -
5,10-Methylenetetrahydrofolate:glycine hydroxymethyltransferase | H2O + Glycine + 5-10-Methylenetetrahydrofolate <=> L-Serine + Tetrahydrofolate | cytosol | 2.1.2.1 | 941770_._4_._peg_._833 | -
ATP:L-homoserine O-phosphotransferase | ATP + L-Homoserine <=> ADP + H+ + O-Phospho-L-homoserine | cytosol | 2.7.1.39 | 941770_._4_._peg_._702 | -
rxn12191 | NADP + Choline <=> NADPH + H+ + Betaine aldehyde | cytosol | 1.1.1.-, 1.1.1.1 | 941770_._4_._peg_._1046 or 941770_._4_._peg_._1295 or 941770_._4_._peg_._4 or 941770_._4_._peg_._674 | -
choline dehydrogenase | NAD + Choline <=> NADH + H+ + Betaine aldehyde | cytosol | 1.1.1.1 | 941770_._4_._peg_._1046 or 941770_._4_._peg_._1295 or 941770_._4_._peg_._4 or 941770_._4_._peg_._674 | -
L-cystathionine cysteine-lyase (deaminating; 2-oxobutanoate-forming) | H2O + Cystathionine => NH3 + L-Cysteine + 2-Oxobutyrate | cytosol | 4.4.1.1 | 941770_._4_._peg_._1290 | -
(R)-1-Aminopropan-2-ol:NAD+ oxidoreductase | NAD + 1-Aminopropan-2-ol => NADH + H+ + Aminoacetone | cytosol | 1.1.1.75 | - | -
Aminoacetone:oxygen oxidoreductase(deaminating)(flavin-containing) | H2O + O2 + Aminoacetone => NH3 + H2O2 + 2-Oxopropanal | cytosol | 1.4.3.21, 1.4.3.4 | - | -